A KEGG organism pathway
Organism: Aneurinibacillus thermoaerophilus (Prokaryotes > Bacteria > Bacilli > Aneurinibacillus)
Projected from a reference pathway through KEGG orthologs, so not all of it need apply to this organism.

## Reaction sequence 1
1) Pyruvate => (S)-2-Acetolactate. (S)-2-Acetolactate + CO2 <=> 2 Pyruvate (R00226, EC 2.2.1.6). Catalysed by acetolactate synthase I/II/III large subunit: K3F53_14270, ilvB (K3F53_15375); acetolactate synthase I/III small subunit: ilvN (K3F53_15370).
2) (S)-2-Acetolactate <=> 3-Hydroxy-3-methyl-2-oxobutanoic acid (R05071, EC 1.1.1.86). Catalysed by ketol-acid reductoisomerase: ilvC (K3F53_15365).
3) 3-Hydroxy-3-methyl-2-oxobutanoic acid => (R)-2,3-Dihydroxy-3-methylbutanoate. (R)-2,3-Dihydroxy-3-methylbutanoate + NADP+ <=> 3-Hydroxy-3-methyl-2-oxobutanoic acid + NADPH + H+ (R04440, EC 1.1.1.86). Catalysed by ketol-acid reductoisomerase: ilvC.
* Alternative to steps 2-3: (S)-2-Acetolactate => (R)-2,3-Dihydroxy-3-methylbutanoate. (R)-2,3-Dihydroxy-3-methylbutanoate + NADP+ <=> (S)-2-Acetolactate + NADPH + H+ (R04439, EC 1.1.1.86). Catalysed by ketol-acid reductoisomerase: ilvC.
4) (R)-2,3-Dihydroxy-3-methylbutanoate => 3-Methyl-2-oxobutanoic acid. (R)-2,3-Dihydroxy-3-methylbutanoate <=> 3-Methyl-2-oxobutanoic acid + H2O (R04441, EC 4.2.1.9). Catalysed by dihydroxy-acid dehydratase: ilvD (K3F53_04745).
5) 3-Methyl-2-oxobutanoic acid <=> L-Valine. L-Valine + 2-Oxoglutarate <=> 3-Methyl-2-oxobutanoic acid + L-Glutamate (R01214, EC 2.6.1.42). Catalysed by branched-chain amino acid aminotransferase: K3F53_07375, ilvE (K3F53_14640).
6) New starting compound: 2-Oxobutanoate => (S)-2-Aceto-2-hydroxybutanoate. Pyruvate + 2-Oxobutanoate <=> (S)-2-Aceto-2-hydroxybutanoate + CO2 (R08648, EC 2.2.1.6). Catalysed by acetolactate synthase I/II/III large subunit: K3F53_14270, ilvB; acetolactate synthase I/III small subunit: ilvN.
7) (S)-2-Aceto-2-hydroxybutanoate <=> (R)-3-Hydroxy-3-methyl-2-oxopentanoate (R05069, EC 1.1.1.86). Catalysed by ketol-acid reductoisomerase: ilvC.
8) (R)-3-Hydroxy-3-methyl-2-oxopentanoate => (R)-2,3-Dihydroxy-3-methylpentanoate. (R)-2,3-Dihydroxy-3-methylpentanoate + NADP+ <=> (R)-3-Hydroxy-3-methyl-2-oxopentanoate + NADPH + H+ (R05068, EC 1.1.1.86). Catalysed by ketol-acid reductoisomerase: ilvC.
9) (R)-2,3-Dihydroxy-3-methylpentanoate => (S)-3-Methyl-2-oxopentanoic acid. (R)-2,3-Dihydroxy-3-methylpentanoate <=> (S)-3-Methyl-2-oxopentanoic acid + H2O (R05070, EC 4.2.1.9). Catalysed by dihydroxy-acid dehydratase: ilvD.
10) (S)-3-Methyl-2-oxopentanoic acid <=> L-Isoleucine. L-Isoleucine + 2-Oxoglutarate <=> (S)-3-Methyl-2-oxopentanoic acid + L-Glutamate (R02199, EC 2.6.1.42). Catalysed by branched-chain amino acid aminotransferase: K3F53_07375, ilvE.

## Reaction sequence 2 (genes listed for only part of it)
1) L-Aspartate => 4-Phospho-L-aspartate. ATP + L-Aspartate <=> ADP + 4-Phospho-L-aspartate (R00480, EC 2.7.2.4). Catalysed by aspartate kinase: K3F53_08650, dapG (K3F53_11320), K3F53_15115.
2) 4-Phospho-L-aspartate => L-Aspartate 4-semialdehyde. L-Aspartate 4-semialdehyde + Orthophosphate + NADP+ <=> 4-Phospho-L-aspartate + NADPH + H+ (R02291, EC 1.2.1.11). Catalysed by aspartate-semialdehyde dehydrogenase: K3F53_11325.
3) L-Aspartate 4-semialdehyde => (2S,4S)-4-Hydroxy-2,3,4,5-tetrahydrodipicolinate. L-Aspartate 4-semialdehyde + Pyruvate <=> (2S,4S)-4-Hydroxy-2,3,4,5-tetrahydrodipicolinate + H2O (R10147, EC 4.3.3.7). Catalysed by 4-hydroxy-tetrahydrodipicolinate synthase: hpaI (K3F53_04805), dapA (K3F53_11315).
4) (2S,4S)-4-Hydroxy-2,3,4,5-tetrahydrodipicolinate => 2,3,4,5-Tetrahydrodipicolinate. 2,3,4,5-Tetrahydrodipicolinate + NAD+ + H2O <=> (2S,4S)-4-Hydroxy-2,3,4,5-tetrahydrodipicolinate + NADH + H+ (R04198, EC 1.17.1.8). Catalysed by 4-hydroxy-tetrahydrodipicolinate reductase: dapB (K3F53_06705). Alternatively: 2,3,4,5-Tetrahydrodipicolinate + NADP+ + H2O <=> (2S,4S)-4-Hydroxy-2,3,4,5-tetrahydrodipicolinate + NADPH + H+ (R04199, EC 1.17.1.8). Catalysed by 4-hydroxy-tetrahydrodipicolinate reductase: dapB.
5) 2,3,4,5-Tetrahydrodipicolinate => N-Acetyl-L-2-amino-6-oxopimelate. 2,3,4,5-Tetrahydrodipicolinate + Acetyl-CoA + H2O <=> N-Acetyl-L-2-amino-6-oxopimelate + CoA (R04364, EC 2.3.1.89). Catalysed by tetrahydrodipicolinate N-acetyltransferase: dapD (K3F53_16320).
6) N-Acetyl-L-2-amino-6-oxopimelate => N6-Acetyl-LL-2,6-diaminoheptanedioate. Reaction R04467. No gene is listed for this step.
7) N6-Acetyl-LL-2,6-diaminoheptanedioate => LL-2,6-Diaminoheptanedioate. N6-Acetyl-LL-2,6-diaminoheptanedioate + H2O <=> Acetate + LL-2,6-Diaminoheptanedioate (R02733, EC 3.5.1.47). Catalysed by N-acetyldiaminopimelate deacetylase: K3F53_16325.
8) LL-2,6-Diaminoheptanedioate <=> meso-2,6-Diaminoheptanedioate (R02735, EC 5.1.1.7). Catalysed by diaminopimelate epimerase: dapF (K3F53_11975).
9) meso-2,6-Diaminoheptanedioate => L-Lysine. meso-2,6-Diaminoheptanedioate <=> L-Lysine + CO2 (R00451, EC 4.1.1.20). Catalysed by diaminopimelate decarboxylase: lysA (K3F53_06080).

## Reaction sequence 3
1) Phosphoenolpyruvate + D-Erythrose 4-phosphate => 2-Dehydro-3-deoxy-D-arabino-heptonate 7-phosphate. Phosphoenolpyruvate + D-Erythrose 4-phosphate + H2O <=> 2-Dehydro-3-deoxy-D-arabino-heptonate 7-phosphate + Orthophosphate (R01826, EC 2.5.1.54). Catalysed by 3-deoxy-7-phosphoheptulonate synthase / chorismate mutase: K3F53_05075.
2) 2-Dehydro-3-deoxy-D-arabino-heptonate 7-phosphate => 3-Dehydroquinate. 2-Dehydro-3-deoxy-D-arabino-heptonate 7-phosphate <=> 3-Dehydroquinate + Orthophosphate (R03083, EC 4.2.3.4). Catalysed by 3-dehydroquinate synthase: aroB (K3F53_06570).
3) 3-Dehydroquinate => 3-Dehydroshikimate. 3-Dehydroquinate <=> 3-Dehydroshikimate + H2O (R03084, EC 4.2.1.10). Catalysed by 3-dehydroquinate dehydratase II: aroQ (K3F53_12570).
4) 3-Dehydroshikimate => Shikimate. Shikimate + NADP+ <=> 3-Dehydroshikimate + NADPH + H+ (R02413, EC 1.1.1.25). Catalysed by shikimate dehydrogenase: aroE (K3F53_13740).
5) Shikimate => Shikimate 3-phosphate. ATP + Shikimate <=> ADP + Shikimate 3-phosphate (R02412, EC 2.7.1.71). Catalysed by shikimate kinase: K3F53_12745.
6) Shikimate 3-phosphate => 5-O-(1-Carboxyvinyl)-3-phosphoshikimate. Phosphoenolpyruvate + Shikimate 3-phosphate <=> Orthophosphate + 5-O-(1-Carboxyvinyl)-3-phosphoshikimate (R03460, EC 2.5.1.19). Catalysed by 3-phosphoshikimate 1-carboxyvinyltransferase: aroA (K3F53_06620).
7) 5-O-(1-Carboxyvinyl)-3-phosphoshikimate => Chorismate. 5-O-(1-Carboxyvinyl)-3-phosphoshikimate <=> Chorismate + Orthophosphate (R01714, EC 4.2.3.5). Catalysed by chorismate synthase: aroC (K3F53_06565).

## Reaction sequence 4
1) Glycerone phosphate <=> D-Glyceraldehyde 3-phosphate. D-Glyceraldehyde 3-phosphate <=> Glycerone phosphate (R01015, EC 5.3.1.1). Catalysed by triosephosphate isomerase (TIM): tpiA (K3F53_16570).
2) D-Glyceraldehyde 3-phosphate <=> 3-Phospho-D-glyceroyl phosphate. D-Glyceraldehyde 3-phosphate + Orthophosphate + NAD+ <=> 3-Phospho-D-glyceroyl phosphate + NADH + H+ (R01061, EC 1.2.1.12, 1.2.1.59). Catalysed by glyceraldehyde 3-phosphate dehydrogenase (phosphorylating): K3F53_16580; glyceraldehyde-3-phosphate dehydrogenase (NAD(P)+) (phosphorylating): K3F53_04225. Alternatively: D-Glyceraldehyde 3-phosphate + Orthophosphate + NADP+ <=> 3-Phospho-D-glyceroyl phosphate + NADPH + H+ (R01063, EC 1.2.1.59). Catalysed by glyceraldehyde-3-phosphate dehydrogenase (NAD(P)+) (phosphorylating): K3F53_04225.
3) 3-Phospho-D-glyceroyl phosphate <=> 3-Phospho-D-glycerate. ATP + 3-Phospho-D-glycerate <=> ADP + 3-Phospho-D-glyceroyl phosphate (R01512, EC 2.7.2.3). Catalysed by phosphoglycerate kinase: K3F53_16575.
4) 3-Phospho-D-glycerate <=> 2-Phospho-D-glycerate. 2-Phospho-D-glycerate <=> 3-Phospho-D-glycerate (R01518, EC 5.4.2.11, 5.4.2.12). Catalysed by 2,3-bisphosphoglycerate-independent phosphoglycerate mutase: gpmI (K3F53_16565); 2,3-bisphosphoglycerate-dependent phosphoglycerate mutase: K3F53_05135.
5) 2-Phospho-D-glycerate <=> Phosphoenolpyruvate. 2-Phospho-D-glycerate <=> Phosphoenolpyruvate + H2O (R00658, EC 4.2.1.11). Catalysed by enolase 1/2/3: eno (K3F53_16560).
6) Phosphoenolpyruvate => Pyruvate. ATP + Pyruvate <=> ADP + Phosphoenolpyruvate (R00200, EC 2.7.1.40). Catalysed by pyruvate kinase: pyk (K3F53_04125).

## Reaction sequence 5
1) L-Aspartate => 4-Phospho-L-aspartate. Reaction R00480 (K3F53_08650, dapG, K3F53_15115), as in step 1 of reaction sequence 2.
2) 4-Phospho-L-aspartate => L-Aspartate 4-semialdehyde. Reaction R02291 (K3F53_11325), as in step 2 of reaction sequence 2.
3) L-Aspartate 4-semialdehyde => L-Homoserine. L-Homoserine + NAD+ <=> L-Aspartate 4-semialdehyde + NADH + H+ (R01773, EC 1.1.1.3). Catalysed by homoserine dehydrogenase: K3F53_09730, K3F53_14660. Alternatively: L-Homoserine + NADP+ <=> L-Aspartate 4-semialdehyde + NADPH + H+ (R01775, EC 1.1.1.3). Catalysed by homoserine dehydrogenase: K3F53_09730, K3F53_14660.
4) L-Homoserine => O-Phospho-L-homoserine. ATP + L-Homoserine <=> ADP + O-Phospho-L-homoserine (R01771, EC 2.7.1.39). Catalysed by homoserine kinase: thrB (K3F53_14650).
5) O-Phospho-L-homoserine => L-Threonine. O-Phospho-L-homoserine + H2O <=> L-Threonine + Orthophosphate (R01466, EC 4.2.3.1). Catalysed by threonine synthase: thrC (K3F53_14655).

## Reaction sequence 6
1) L-Glutamate => N-Acetyl-L-glutamate. Acetyl-CoA + L-Glutamate <=> CoA + N-Acetyl-L-glutamate (R00259, EC 2.3.1.1). Catalysed by amino-acid N-acetyltransferase: K3F53_05510.
2) N-Acetyl-L-glutamate => N-Acetyl-L-glutamate 5-phosphate. ATP + N-Acetyl-L-glutamate <=> ADP + N-Acetyl-L-glutamate 5-phosphate (R02649, EC 2.7.2.8). Catalysed by acetylglutamate kinase: argB (K3F53_16830).
3) N-Acetyl-L-glutamate 5-phosphate => N-Acetyl-L-glutamate 5-semialdehyde. N-Acetyl-L-glutamate 5-semialdehyde + Orthophosphate + NADP+ <=> N-Acetyl-L-glutamate 5-phosphate + NADPH + H+ (R03443, EC 1.2.1.38). Catalysed by N-acetyl-gamma-glutamyl-phosphate reductase: argC (K3F53_16835).
4) N-Acetyl-L-glutamate 5-semialdehyde => N-Acetylornithine. N-Acetylornithine + 2-Oxoglutarate <=> N-Acetyl-L-glutamate 5-semialdehyde + L-Glutamate (R02283, EC 2.6.1.11). Catalysed by acetylornithine/N-succinyldiaminopimelate aminotransferase: K3F53_16825.
5) N-Acetylornithine => L-Ornithine. N-Acetylornithine + H2O <=> Acetate + L-Ornithine (R00669, EC 3.5.1.16). Catalysed by acetylornithine deacetylase: K3F53_02195.

## Reaction sequence 7
1) D-Fructose 6-phosphate + D-Glyceraldehyde 3-phosphate <=> D-Erythrose 4-phosphate + D-Xylulose 5-phosphate (R01067, EC 2.2.1.1). Catalysed by transketolase: tkt (K3F53_08545), K3F53_16845, K3F53_16850.
2) D-Erythrose 4-phosphate + D-Fructose 6-phosphate <=> Sedoheptulose 7-phosphate + D-Glyceraldehyde 3-phosphate. Sedoheptulose 7-phosphate + D-Glyceraldehyde 3-phosphate <=> D-Erythrose 4-phosphate + D-Fructose 6-phosphate (R08575, EC 2.2.1.2). Catalysed by transaldolase: fsa (K3F53_17675).
3) Sedoheptulose 7-phosphate + D-Glyceraldehyde 3-phosphate <=> D-Ribose 5-phosphate + D-Xylulose 5-phosphate (R01641, EC 2.2.1.1). Catalysed by transketolase: tkt, K3F53_16845, K3F53_16850.
4) D-Xylulose 5-phosphate <=> D-Ribulose 5-phosphate. D-Ribulose 5-phosphate <=> D-Xylulose 5-phosphate (R01529, EC 5.1.3.1). Catalysed by ribulose-phosphate 3-epimerase: rpe (K3F53_11905).
5) D-Ribulose 5-phosphate <=> D-Ribose 5-phosphate. D-Ribose 5-phosphate <=> D-Ribulose 5-phosphate (R01056, EC 5.3.1.6). Catalysed by ribose 5-phosphate isomerase B: rpiB (K3F53_17580).

## Reaction sequence 8
1) Oxaloacetate + Acetyl-CoA => Citrate. Citrate + CoA <=> Acetyl-CoA + H2O + Oxaloacetate (R00351, EC 2.3.3.1, 2.3.3.5). Catalysed by citrate synthase: citZ (K3F53_04145).
2) Citrate => Isocitrate. Citrate <=> cis-Aconitate + H2O (R01325, EC 4.2.1.3). Catalysed by aconitate hydratase: acnA (K3F53_16060), acnA (K3F53_16290). Then: Isocitrate <=> cis-Aconitate + H2O (R01900, EC 4.2.1.3). Catalysed by aconitate hydratase: acnA. Alternatively: Citrate <=> Isocitrate (R01324, EC 4.2.1.3). Catalysed by aconitate hydratase: acnA.
3) Isocitrate => 2-Oxoglutarate. Isocitrate + NADP+ <=> Oxalosuccinate + NADPH + H+ (R01899, EC 1.1.1.42). Catalysed by isocitrate dehydrogenase: icd (K3F53_04150). Then: Oxalosuccinate <=> 2-Oxoglutarate + CO2 (R00268, EC 1.1.1.42). Catalysed by isocitrate dehydrogenase: icd. Alternatively: Isocitrate + NADP+ <=> 2-Oxoglutarate + CO2 + NADPH + H+ (R00267, EC 1.1.1.42). Catalysed by isocitrate dehydrogenase: icd. Alternatively: Isocitrate + NAD+ <=> 2-Oxoglutarate + CO2 + NADH + H+ (R00709, EC 1.1.1.41). Catalysed by isocitrate dehydrogenase (NAD+): K3F53_05050.

## Reaction sequence 9
1) L-Glutamate => L-Glutamyl 5-phosphate. ATP + L-Glutamate <=> ADP + L-Glutamyl 5-phosphate (R00239, EC 2.7.2.11). Catalysed by glutamate 5-kinase: proB (K3F53_15855).
2) L-Glutamyl 5-phosphate => L-Glutamate 5-semialdehyde. L-Glutamate 5-semialdehyde + Orthophosphate + NADP+ <=> L-Glutamyl 5-phosphate + NADPH + H+ (R03313, EC 1.2.1.41). Catalysed by glutamate-5-semialdehyde dehydrogenase: K3F53_15860.
3) L-Glutamate 5-semialdehyde => (S)-1-Pyrroline-5-carboxylate. L-Glutamate 5-semialdehyde <=> (S)-1-Pyrroline-5-carboxylate + H2O (R03314). Non-enzymatic.
4) (S)-1-Pyrroline-5-carboxylate => L-Proline. L-Proline + NADP+ <=> (S)-1-Pyrroline-5-carboxylate + NADPH + H+ (R01251, EC 1.5.1.2). Catalysed by pyrroline-5-carboxylate reductase: proC (K3F53_15865).

## Reaction sequence 10
1) Carbamoyl phosphate + L-Ornithine => L-Citrulline. Carbamoyl phosphate + L-Ornithine <=> Orthophosphate + L-Citrulline (R01398, EC 2.1.3.3). Catalysed by ornithine carbamoyltransferase: argF (K3F53_16810).
2) L-Citrulline + L-Aspartate => N-(L-Arginino)succinate. ATP + L-Citrulline + L-Aspartate <=> AMP + Diphosphate + N-(L-Arginino)succinate (R01954, EC 6.3.4.5). Catalysed by argininosuccinate synthase: K3F53_16790.
3) N-(L-Arginino)succinate => L-Arginine + Fumarate. N-(L-Arginino)succinate <=> Fumarate + L-Arginine (R01086, EC 4.3.2.1). Catalysed by argininosuccinate lyase: argH (K3F53_16785).

## Reaction sequence 11
1) L-Serine => O-Acetyl-L-serine. L-Serine + Acetyl-CoA <=> O-Acetyl-L-serine + CoA (R00586, EC 2.3.1.30). Catalysed by serine O-acetyltransferase: cysE (K3F53_00830).
2) O-Acetyl-L-serine + Hydrogen sulfide => L-Cysteine. O-Acetyl-L-serine + Hydrogen sulfide <=> L-Cysteine + Acetate (R00897, EC 2.5.1.47). Catalysed by cysteine synthase: cysK (K3F53_00665).

## Reaction sequence 12 (genes listed for only part of it)
1) 5-Phospho-alpha-D-ribose 1-diphosphate => 1-(5-Phospho-D-ribosyl)-ATP. 1-(5-Phospho-D-ribosyl)-ATP + Diphosphate <=> ATP + 5-Phospho-alpha-D-ribose 1-diphosphate (R01071, EC 2.4.2.17). Catalysed by ATP phosphoribosyltransferase: hisG (K3F53_16695).
2) 1-(5-Phospho-D-ribosyl)-ATP => Phosphoribosyl-AMP. 1-(5-Phospho-D-ribosyl)-ATP + H2O <=> Phosphoribosyl-AMP + Diphosphate (R04035, EC 3.6.1.31). Catalysed by phosphoribosyl-AMP cyclohydrolase / phosphoribosyl-ATP pyrophosphohydrolase: K3F53_16665.
3) Phosphoribosyl-AMP => 5-(5-Phospho-D-ribosylaminoformimino)-1-(5-phosphoribosyl)-imidazole-4-carboxamide. Phosphoribosyl-AMP + H2O <=> 5-(5-Phospho-D-ribosylaminoformimino)-1-(5-phosphoribosyl)-imidazole-4-carboxamide (R04037, EC 3.5.4.19). Catalysed by phosphoribosyl-AMP cyclohydrolase / phosphoribosyl-ATP pyrophosphohydrolase: K3F53_16665.
4) 5-(5-Phospho-D-ribosylaminoformimino)-1-(5-phosphoribosyl)-imidazole-4-carboxamide <=> N-(5'-Phospho-D-1'-ribulosylformimino)-5-amino-1-(5''-phospho-D-ribosyl)-4-imidazolecarboxamide (R04640, EC 5.3.1.16). Catalysed by phosphoribosylformimino-5-aminoimidazole carboxamide ribotide isomerase: hisA (K3F53_16675).
5) N-(5'-Phospho-D-1'-ribulosylformimino)-5-amino-1-(5''-phospho-D-ribosyl)-4-imidazolecarboxamide => D-erythro-1-(Imidazol-4-yl)glycerol 3-phosphate. N-(5'-Phospho-D-1'-ribulosylformimino)-5-amino-1-(5''-phospho-D-ribosyl)-4-imidazolecarboxamide + L-Glutamine <=> D-erythro-1-(Imidazol-4-yl)glycerol 3-phosphate + 1-(5'-Phosphoribosyl)-5-amino-4-imidazolecarboxamide + L-Glutamate (R04558, EC 4.3.2.10). Catalysed by imidazole glycerol-phosphate synthase subunit HisF: hisF (K3F53_16670); imidazole glycerol-phosphate synthase subunit HisH: hisH (K3F53_16680).
6) D-erythro-1-(Imidazol-4-yl)glycerol 3-phosphate => 3-(Imidazol-4-yl)-2-oxopropyl phosphate. D-erythro-1-(Imidazol-4-yl)glycerol 3-phosphate <=> 3-(Imidazol-4-yl)-2-oxopropyl phosphate + H2O (R03457, EC 4.2.1.19). Catalysed by imidazoleglycerol-phosphate dehydratase: hisB (K3F53_16685).
7) 3-(Imidazol-4-yl)-2-oxopropyl phosphate => L-Histidinol phosphate. L-Histidinol phosphate + 2-Oxoglutarate <=> 3-(Imidazol-4-yl)-2-oxopropyl phosphate + L-Glutamate (R03243, EC 2.6.1.9). Catalysed by histidinol-phosphate aminotransferase: hisC (K3F53_01015), hisC (K3F53_06610).
8) L-Histidinol phosphate => L-Histidinol. Reaction R03013. No gene is listed for this step.
9) L-Histidinol => L-Histidinal. L-Histidinol + NAD+ <=> L-Histidinal + NADH + H+ (R03012, EC 1.1.1.23). Catalysed by histidinol dehydrogenase: hisD (K3F53_16690).
10) L-Histidinal => L-Histidine. L-Histidinal + H2O + NAD+ <=> L-Histidine + NADH + H+ (R01163, EC 1.1.1.23). Catalysed by histidinol dehydrogenase: hisD.

## Reaction sequence 13 (genes listed for only part of it)
1) L-Aspartate => 4-Phospho-L-aspartate. Reaction R00480 (K3F53_08650, dapG, K3F53_15115), as in step 1 of reaction sequence 2.
2) 4-Phospho-L-aspartate => L-Aspartate 4-semialdehyde. Reaction R02291 (K3F53_11325), as in step 2 of reaction sequence 2.
3) L-Aspartate 4-semialdehyde => L-Homoserine. Reaction R01773 (K3F53_09730, K3F53_14660), as in step 3 of reaction sequence 5. Alternatively: Reaction R01775 (K3F53_09730, K3F53_14660), as in step 3 of reaction sequence 5.
4) L-Homoserine => O-Succinyl-L-homoserine. Succinyl-CoA + L-Homoserine <=> CoA + O-Succinyl-L-homoserine (R01777, EC 2.3.1.46). Catalysed by homoserine O-acetyltransferase/O-succinyltransferase: K3F53_06350, K3F53_15105.
5) O-Succinyl-L-homoserine => L-Cystathionine. Reaction R03260. No gene is listed for this step.
6) From the product of step 3: L-Homoserine => O-Phospho-L-homoserine. Reaction R01771 (thrB), as in step 4 of reaction sequence 5.
7) O-Phospho-L-homoserine => L-Cystathionine. Reaction R13363. No gene is listed for this step.
8) L-Cystathionine => L-Homocysteine. Reaction R01286. No gene is listed for this step.
9) L-Homocysteine => L-Methionine. 5-Methyltetrahydrofolate + L-Homocysteine <=> Tetrahydrofolate + L-Methionine (R00946, EC 2.1.1.13). Catalysed by 5-methyltetrahydrofolate--homocysteine methyltransferase: metH (K3F53_16260); methionine synthase / methylenetetrahydrofolate reductase (NADH): K3F53_16255.

## Reaction sequence 14
1) Chorismate => Anthranilate. Chorismate + Ammonia <=> Anthranilate + Pyruvate + H2O (R00985, EC 4.1.3.27). Catalysed by anthranilate synthase component I: trpE (K3F53_06580). Alternatively: Chorismate + L-Glutamine <=> Anthranilate + Pyruvate + L-Glutamate (R00986, EC 4.1.3.27). Catalysed by anthranilate synthase component I: trpE.
2) Anthranilate => N-(5-Phospho-D-ribosyl)anthranilate. N-(5-Phospho-D-ribosyl)anthranilate + Diphosphate <=> Anthranilate + 5-Phospho-alpha-D-ribose 1-diphosphate (R01073, EC 2.4.2.18). Catalysed by anthranilate phosphoribosyltransferase: trpD (K3F53_06585).
3) N-(5-Phospho-D-ribosyl)anthranilate <=> 1-(2-Carboxyphenylamino)-1-deoxy-D-ribulose 5-phosphate (R03509, EC 5.3.1.24). Catalysed by phosphoribosylanthranilate isomerase: K3F53_06595.
4) 1-(2-Carboxyphenylamino)-1-deoxy-D-ribulose 5-phosphate => Indoleglycerol phosphate. 1-(2-Carboxyphenylamino)-1-deoxy-D-ribulose 5-phosphate <=> Indoleglycerol phosphate + CO2 + H2O (R03508, EC 4.1.1.48). Catalysed by indole-3-glycerol phosphate synthase: trpC (K3F53_06590).
5) Indoleglycerol phosphate => L-Tryptophan. L-Serine + Indoleglycerol phosphate <=> L-Tryptophan + D-Glyceraldehyde 3-phosphate + H2O (R02722, EC 4.2.1.20). Catalysed by tryptophan synthase alpha chain: trpA (K3F53_06605); tryptophan synthase beta chain: trpB (K3F53_05130), trpB (K3F53_06600).

## Reaction sequence 15 (genes listed for only part of it)
1) L-Methionine => S-Adenosyl-L-methionine. Orthophosphate + Diphosphate + S-Adenosyl-L-methionine <=> ATP + L-Methionine + H2O (R00177, EC 2.5.1.6). Catalysed by S-adenosylmethionine synthetase: metK (K3F53_17080).
2) S-Adenosyl-L-methionine => S-Adenosyl-L-homocysteine. Reaction R10404. No gene is listed for this step.
3) S-Adenosyl-L-homocysteine => S-Ribosyl-L-homocysteine. S-Adenosyl-L-homocysteine + H2O <=> S-Ribosyl-L-homocysteine + Adenine (R00194, EC 3.2.2.9). Catalysed by adenosylhomocysteine nucleosidase: K3F53_05090.
4) S-Ribosyl-L-homocysteine => L-Homocysteine. Reaction R01291. No gene is listed for this step.
5) L-Homocysteine => L-Cystathionine. O-Acetyl-L-serine + L-Homocysteine <=> L-Cystathionine + Acetate (R10305, EC 2.5.1.134). Catalysed by cystathionine beta-synthase (O-acetyl-L-serine): cysK (K3F53_15480).
6) L-Cystathionine => L-Cysteine. L-Cystathionine + H2O <=> L-Cysteine + Ammonia + 2-Oxobutanoate (R01001, EC 4.4.1.1). Catalysed by cystathionine gamma-lyase / homocysteine desulfhydrase: K3F53_15475.

## Reaction sequence 16
1) Chorismate <=> Prephenate (R01715, EC 5.4.99.5). Catalysed by chorismate mutase: aroH (K3F53_06575); chorismate mutase: K3F53_14665; 3-deoxy-7-phosphoheptulonate synthase / chorismate mutase: K3F53_05075.
2) Prephenate => Phenylpyruvate. Prephenate <=> Phenylpyruvate + H2O + CO2 (R01373, EC 4.2.1.51, 4.2.1.91). Catalysed by cyclohexadienyl dehydratase: K3F53_13775; prephenate dehydratase: pheA (K3F53_14645).
3) Phenylpyruvate => L-Phenylalanine. L-Phenylalanine + 2-Oxoglutarate <=> Phenylpyruvate + L-Glutamate (R00694, EC 2.6.1.1, 2.6.1.9). Catalysed by aspartate aminotransferase: K3F53_06795; histidinol-phosphate aminotransferase: hisC.

## Reaction sequence 17
1) Chorismate => Prephenate. Reaction R01715 (aroH, K3F53_14665, K3F53_05075), as in step 1 of reaction sequence 16.
2) Prephenate => 3-(4-Hydroxyphenyl)pyruvate. Prephenate + NAD+ <=> 3-(4-Hydroxyphenyl)pyruvate + CO2 + NADH + H+ (R01728, EC 1.3.1.12). Catalysed by prephenate dehydrogenase: K3F53_06615.
3) 3-(4-Hydroxyphenyl)pyruvate => L-Tyrosine. L-Tyrosine + 2-Oxoglutarate <=> 3-(4-Hydroxyphenyl)pyruvate + L-Glutamate (R00734, EC 2.6.1.1, 2.6.1.9). Catalysed by aspartate aminotransferase: K3F53_06795; histidinol-phosphate aminotransferase: hisC.

## Reaction sequence 18 (genes listed for only part of it)
1) Pyruvate => (R)-2-Methylmalate. Reaction R07399. No gene is listed for this step.
2) (R)-2-Methylmalate => 2-Methylmaleate. (R)-2-Methylmalate <=> 2-Methylmaleate + H2O (R03896, EC 4.2.1.35). Catalysed by 3-isopropylmalate/(R)-2-methylmalate dehydratase large subunit: leuC (K3F53_08325); 3-isopropylmalate/(R)-2-methylmalate dehydratase small subunit: leuD (K3F53_08320).
3) 2-Methylmaleate => D-erythro-3-Methylmalate. 2-Methylmaleate + H2O <=> D-erythro-3-Methylmalate (R03898, EC 4.2.1.35). Catalysed by 3-isopropylmalate/(R)-2-methylmalate dehydratase large subunit: leuC; 3-isopropylmalate/(R)-2-methylmalate dehydratase small subunit: leuD.
4) D-erythro-3-Methylmalate => 2-Oxobutanoate. 2-Oxobutanoate + CO2 + NADH + H+ <=> D-erythro-3-Methylmalate + NAD+ (R00994, EC 1.1.1.85). Catalysed by 3-isopropylmalate dehydrogenase: leuB (K3F53_15355).

## Reaction sequence 19 (genes listed for only part of it)
1) 3-Phospho-D-glycerate <=> 3-Phosphonooxypyruvate. 3-Phospho-D-glycerate + NAD+ <=> 3-Phosphonooxypyruvate + NADH + H+ (R01513, EC 1.1.1.95). Catalysed by D-3-phosphoglycerate dehydrogenase / 2-oxoglutarate reductase: serA (K3F53_06290).
2) 3-Phosphonooxypyruvate <=> O-Phospho-L-serine. O-Phospho-L-serine + 2-Oxoglutarate <=> 3-Phosphonooxypyruvate + L-Glutamate (R04173, EC 2.6.1.52). Catalysed by phosphoserine aminotransferase: serC (K3F53_09540).
3) O-Phospho-L-serine => L-Serine. Reaction R00582. No gene is listed for this step.

## Reaction sequence 20 (genes listed for only part of it)
1) D-Ribulose 5-phosphate + Formaldehyde <=> D-arabino-Hex-3-ulose 6-phosphate. Reaction R05338. No gene is listed for this step.
2) D-arabino-Hex-3-ulose 6-phosphate <=> D-Fructose 6-phosphate. Reaction R05339. No gene is listed for this step.
3) D-Fructose 6-phosphate <=> D-Fructose 1,6-bisphosphate. ATP + D-Fructose 6-phosphate <=> ADP + D-Fructose 1,6-bisphosphate (R00756, EC 2.7.1.11). Catalysed by 6-phosphofructokinase 1: pfkA (K3F53_05605).
4) D-Fructose 1,6-bisphosphate <=> D-Glyceraldehyde 3-phosphate. D-Fructose 1,6-bisphosphate <=> Glycerone phosphate + D-Glyceraldehyde 3-phosphate (R01068, EC 4.1.2.13). Catalysed by fructose-bisphosphate aldolase, class II: fba (K3F53_17680).

## Further reactions
* N-Succinyl-2-L-amino-6-oxoheptanedioate => N-Succinyl-LL-2,6-diaminoheptanedioate. N-Succinyl-LL-2,6-diaminoheptanedioate + 2-Oxoglutarate <=> N-Succinyl-2-L-amino-6-oxoheptanedioate + L-Glutamate (R04475, EC 2.6.1.17). Catalysed by acetylornithine/N-succinyldiaminopimelate aminotransferase: K3F53_16825.
* N-Acetyl-L-citrulline => L-Citrulline. N-Acetyl-L-citrulline + H2O <=> Acetate + L-Citrulline (R09107, EC 3.5.1.16). Catalysed by acetylornithine deacetylase: K3F53_02195.
* 2,3,4,5-Tetrahydrodipicolinate => LL-2,6-Diaminoheptanedioate. LL-2,6-Diaminoheptanedioate + 2-Oxoglutarate <=> 2,3,4,5-Tetrahydrodipicolinate + L-Glutamate + H2O (R07613, EC 2.6.1.83). Catalysed by LL-diaminopimelate aminotransferase: K3F53_15790.
* L-Threonine => 2-Oxobutanoate. L-Threonine <=> 2-Oxobutanoate + Ammonia (R00996, EC 4.3.1.19). Catalysed by threonine dehydratase: ilvA (K3F53_08535), ilvA (K3F53_12815).
* L-Arginine => L-Ornithine + Urea. L-Arginine + H2O <=> L-Ornithine + Urea (R00551, EC 3.5.3.1). Catalysed by arginase: rocF (K3F53_01445).
* L-2-Aminoadipate => LysW-gamma-L-alpha-aminoadipate. L-2-Aminoadipate + alpha-Aminoadipate carrier protein LysW + ATP <=> LysW-gamma-L-alpha-aminoadipate + ADP + Orthophosphate (R09775, EC 6.3.2.43). Catalysed by [lysine-biosynthesis-protein LysW]---L-2-aminoadipate ligase: K3F53_07355.
* L-Arogenate => L-Phenylalanine. L-Arogenate <=> L-Phenylalanine + H2O + CO2 (R00691, EC 4.2.1.51, 4.2.1.91). Catalysed by cyclohexadienyl dehydratase: K3F53_13775; prephenate dehydratase: pheA.
* D-Ribose 5-phosphate => 5-Phospho-alpha-D-ribose 1-diphosphate. ATP + D-Ribose 5-phosphate <=> AMP + 5-Phospho-alpha-D-ribose 1-diphosphate (R01049, EC 2.7.6.1). Catalysed by ribose-phosphate pyrophosphokinase: K3F53_00550.
* Pyruvate => Oxaloacetate. ATP + Pyruvate + HCO3- <=> ADP + Orthophosphate + Oxaloacetate (R00344, EC 6.4.1.1). Catalysed by pyruvate carboxylase: pyc (K3F53_05470).
* 3-Methyl-2-oxobutanoic acid => alpha-Isopropylmalate. alpha-Isopropylmalate + CoA <=> Acetyl-CoA + 3-Methyl-2-oxobutanoic acid + H2O (R01213, EC 2.3.3.13). Catalysed by 2-isopropylmalate synthase: cimA (K3F53_04610), K3F53_15360.
* alpha-Isopropylmalate => (2R,3S)-3-Isopropylmalate. (2R,3S)-3-Isopropylmalate <=> alpha-Isopropylmalate (R10170, EC 4.2.1.33). Catalysed by 3-isopropylmalate/(R)-2-methylmalate dehydratase large subunit: leuC; 3-isopropylmalate/(R)-2-methylmalate dehydratase small subunit: leuD.
* (2R,3S)-3-Isopropylmalate => 4-Methyl-2-oxopentanoate. (2R,3S)-3-Isopropylmalate + NAD+ <=> 4-Methyl-2-oxopentanoate + CO2 + NADH + H+ (R10052, EC 1.1.1.85). Catalysed by 3-isopropylmalate dehydrogenase: leuB.
* L-Aspartate <=> Oxaloacetate. L-Aspartate + 2-Oxoglutarate <=> Oxaloacetate + L-Glutamate (R00355, EC 2.6.1.1). Catalysed by aspartate aminotransferase: K3F53_06795.
* L-Aspartate => L-Asparagine. ATP + L-Aspartate + L-Glutamine + H2O <=> AMP + Diphosphate + L-Asparagine + L-Glutamate (R00578, EC 6.3.5.4). Catalysed by asparagine synthase (glutamine-hydrolysing): K3F53_01690, asnB (K3F53_17175), asnB (K3F53_17180), asnB (K3F53_17910).
* L-Glutamate => L-Glutamine. ATP + L-Glutamate + Ammonia <=> ADP + Orthophosphate + L-Glutamine (R00253, EC 6.3.1.2). Catalysed by glutamine synthetase: glnA (K3F53_09955).
* L-Glutamine => L-Glutamate. 2 L-Glutamate + NADP+ <=> L-Glutamine + 2-Oxoglutarate + NADPH + H+ (R00114, EC 1.4.1.13). Catalysed by glutamate synthase (NADPH) large chain: K3F53_03455.
* Glycine <=> L-Serine. 5,10-Methylenetetrahydrofolate + Glycine + H2O <=> Tetrahydrofolate + L-Serine (R00945, EC 2.1.2.1). Catalysed by glycine hydroxymethyltransferase: K3F53_07745, K3F53_17570.
* L-Serine => Pyruvate. L-Serine <=> Pyruvate + Ammonia (R00220, EC 4.3.1.17, 4.3.1.19). Catalysed by L-serine dehydratase: sdaAA (K3F53_11885), sdaAB (K3F53_11890); threonine dehydratase: ilvA.
* (S)-1-Pyrroline-5-carboxylate => L-Proline. L-Proline + NAD+ <=> (S)-1-Pyrroline-5-carboxylate + NADH + H+ (R01248, EC 1.5.1.2). Catalysed by pyrroline-5-carboxylate reductase: proC.
* O-Phospho-L-serine => L-Cysteine. O-Phospho-L-serine + Hydrogen sulfide <=> L-Cysteine + Orthophosphate (R07274, EC 2.5.1.47). Catalysed by cysteine synthase: cysK.
* L-Histidinol => L-Histidine. L-Histidinol + 2 NAD+ + H2O <=> L-Histidine + 2 NADH + 2 H+ (R01158, EC 1.1.1.23). Catalysed by histidinol dehydrogenase: hisD.
* L-Leucine <=> 4-Methyl-2-oxopentanoate. L-Leucine + 2-Oxoglutarate <=> 4-Methyl-2-oxopentanoate + L-Glutamate (R01090, EC 2.6.1.42). Catalysed by branched-chain amino acid aminotransferase: K3F53_07375, ilvE.

Name of this pathway: Biosynthesis of amino acids - Aneurinibacillus thermoaerophilus
KEGG pathway athe01230
Class: Pathway map

This map presents a modular architecture of the biosynthesis pathways of twenty amino acids, which may be viewed as consisting of the core part and its extensions. The core part is the KEGG module for conversion of three-carbon compounds from glyceraldehyde-3P to pyruvate, together with the pathways around serine and glycine. This KEGG module is the most conserved one in the KEGG MODULE database and is found in almost all the completely sequenced genomes. The extensions are the pathways containing the reaction modules RM001, RM033, RM032, and RM002 for biosynthesis of branched-chain amino acids (left) and basic amino acids (bottom), and the pathways for biosynthesis of histidine and aromatic amino acids (top right). It is interesting to note that the so-called essential amino acids that cannot be synthesized in human and other organisms generally appear in these extensions. Furthermore, the bottom extension of basic amino acids appears to be most divergent containing multiple pathways for lysine biosynthesis and multiple gene sets for arginine biosynthesis.

## Modules complete in this genome
* Lysine biosynthesis, DAP aminotransferase pathway, aspartate => lysine (M00527)
* Valine/isoleucine biosynthesis, pyruvate => valine / 2-oxobutanoate => isoleucine (M00019)
* Cysteine biosynthesis, serine => cysteine (M00021)
* Shikimate pathway, phosphoenolpyruvate + erythrose-4P => chorismate (M00022)
* Ornithine biosynthesis, glutamate => ornithine (M00028)
* Citrate cycle, first carbon oxidation, oxaloacetate => 2-oxoglutarate (M00010)
* Glycolysis, core module involving three-carbon compounds (M00002)
* PRPP biosynthesis, ribose-5P => PRPP (M00005)
* Lysine biosynthesis, acetyl-DAP pathway, aspartate => lysine (M00525)
* Pentose phosphate pathway, non-oxidative phase, fructose-6P => ribose-5P (M00007)
* Proline biosynthesis, glutamate => proline (M00015)
* Threonine biosynthesis, aspartate => homoserine => threonine (M00018)
* Isoleucine biosynthesis, threonine => 2-oxobutanoate => isoleucine (M00570)
* Leucine biosynthesis, 2-oxoisovalerate => 2-oxoisocaproate (M00432)
* Arginine biosynthesis, ornithine => arginine (M00844)
